Path2Models BMID000000141309: Isoquinoline alkaloid biosynthesis
Organism: Escherichia coli O157:H7 str. Sakai
2 reactions and 5 genes.
The model assigns no subsystems; reactions are grouped by the KEGG pathway of their KEGG reaction, so a group may be only a fragment of its pathway. Arrows are two-way because the pipeline did not curate directions.

- 2-oxoglutarate + L-tyrosine zwitterion <=> 3-(4-hydroxyphenyl)pyruvate + L-glutamate in the intracellular. L-tyrosine:2-oxoglutarate aminotransferase (EC 2.6.1.1, 2.6.1.5, 2.6.1.57, 2.6.1.9), encoded by ECs1011 or ECs2822 or ECs5036 or MetaCyc_GJFA_1009_MONOMER or MetaCyc_GJFA_5039_MONOMER.
- H(+) + H2O + dioxygen + L-tyrosine zwitterion <=> H(+) + NH4(+) + 3-(4-hydroxyphenyl)pyruvate + hydrogen peroxide in the intracellular. L-Tyrosine:oxygen oxidoreductase (deaminating) (EC 1.4.3.2), encoded by ECs1011 or ECs2822 or ECs5036.

Genes: ECs1011, ECs2822, ECs5036, MetaCyc_GJFA_1009_MONOMER, MetaCyc_GJFA_5039_MONOMER